# Biosynthesis of ansamycins - Streptomyces sp. CFMR 7
KEGG pathway scz01051
Organism: Streptomyces sp. CFMR 7 (Prokaryotes > Bacteria > Actinomycetota > Streptomyces)
Projected from a reference pathway through KEGG orthologs, so not all of it need apply to this organism.
Class: Metabolism > Metabolism of terpenoids and polyketides

## Reactions
- Aminofructose 6-phosphate => Iminoerythrose 4-phosphate. Aminofructose 6-phosphate + D-Ribose 5-phosphate <=> Iminoerythrose 4-phosphate + Sedoheptulose 7-phosphate (R06590, EC 2.2.1.1). Catalysed by transketolase: ABE83_24950, ABE83_28400, ABE83_03485, ABE83_03490.

## Other genes on the map
- ABE83_03050: 3-hydroxyacyl-CoA dehydrogenase [K16024]
- ABE83_03045: methoxymalonate biosynthesis protein [K16025]
- ABE83_03040: acyl-CoA dehydrogenase [K16026; EC 1.2.99.11]
- ABE83_03035: FkbH [K16027]
- ABE83_03030: SAM-dependent methyltransferase [K16028]
